One subsystem of 1308.0 (lanl/friendlyNets), a genome-scale metabolic model of Streptococcus thermophilus: 59 reactions and 44 genes.
The model file names no subsystems; reactions are grouped by the subsystem or pathway that their identifiers have in BiGG, VMH, KEGG or MetaCyc, so a group may be only a fragment of its pathway.

reaction | equation | compartment | EC | gene rule | PMID
XTP pyrophosphohydrolase | XTP + H2O => XMP + PPi + 2 H+ | cytosol | 3.6.1.-, 3.6.1.19, 3.6.1.66 | QYK21598.1 | -
Xanthosine-5'-phosphate:L-glutamine amido-ligase (AMP-forming) | H2O + ATP + L-Glutamine + XMP => PPi + AMP + L-Glutamate + 3 H+ + GMP | cytosol | 6.3.5.2 | QYK22084.1 or QYK22084.1 | -
Guanosine 5'-monophosphate phosphohydrolase | GMP + H2O => Guanosine + Phosphate | cytosol | 3.1.3.5 | QYK22156.1 or QYK22153.1 or QYK22154.1 or QYK22155.1 | -
guanosine:phosphate alpha-D-ribosyltransferase | Phosphate + Guanosine <=> Guanine + Ribose 1-phosphate | cytosol | 2.4.2.1, 2.4.2.15 | QYK20710.1 or QYK20711.1 | -
GMP:diphosphate 5-phospho-alpha-D-ribosyltransferase | PRPP + Guanine => PPi + H+ + GMP | cytosol | 2.4.2.22, 2.4.2.7, 2.4.2.8 | QYK21430.1 | -
ATP:GMP phosphotransferase | ATP + H+ + GMP <=> ADP + GDP | cytosol | 2.7.4.8 | QYK20952.1 | -
Deoxyguanosine:orthophosphate ribosyltransferase | Phosphate + Deoxyguanosine <=> Guanine + deoxyribose-1-phosphate | cytosol | 2.4.2.1, 2.4.2.4 | QYK20710.1 or QYK20711.1 | -
Deoxyadenosine:orthophosphate ribosyltransferase | Deoxyadenosine + Phosphate <=> Adenine + deoxyribose-1-phosphate | cytosol | 2.4.2.1 | QYK20710.1 or QYK20711.1 | -
AMP:diphosphate phospho-D-ribosyltransferase | PRPP + Adenine => PPi + AMP + H+ | cytosol | 2.4.2.7, 2.4.2.8 | QYK20800.1 | -
Adenosine:phosphate alpha-D-ribosyltransferase | Phosphate + Adenosine <=> Adenine + Ribose 1-phosphate | cytosol | 2.4.2.1 | QYK20710.1 or QYK20711.1 | -
inosine:phosphate alpha-D-ribosyltransferase | Inosine + Phosphate <=> Ribose 1-phosphate + HYXN | cytosol | 2.4.2.1, 2.4.2.15 | QYK20710.1 or QYK20711.1 | -
IMP:diphosphate phospho-D-ribosyltransferase | PRPP + HYXN => IMP + PPi + H+ | cytosol | 2.4.2.8 | QYK21430.1 | -
IMP:L-aspartate ligase (GDP-forming) | GTP + L-Aspartate + IMP => Phosphate + GDP + 2 H+ + Adenylosuccinate | cytosol | 6.3.4.4 | QYK21350.1 | -
N6-(1,2-dicarboxyethyl)AMP AMP-lyase (fumarate-forming) | Adenylosuccinate <=> AMP + Fumarate | cytosol | 4.3.2.2 | QYK21461.1 or QYK21461.1 | -
1-(5'-Phosphoribosyl)-5-amino-4-(N-succinocarboxamide)-imidazole AMP-lyase | SAICAR <=> H+ + Fumarate + AICAR | cytosol | 4.3.2.2 | QYK21461.1 | -
1-(5'-Phosphoribosyl)-5-amino-4-imidazolecarboxamide:pyrophosphate phosphoribosyltransferase | AICAR + PPi + H+ <=> 5-Amino-4-imidazolecarboxyamide + PRPP | cytosol | 2.4.2.7 | QYK20800.1 | -
5-phosphoribosylamine:diphosphate phospho-alpha-D-ribosyltransferase (glutamate-amidating) | H2O + L-Glutamine + PRPP => 5-Phosphoribosylamine + PPi + L-Glutamate + H+ | cytosol | 2.4.2.14 | QYK21451.1 | -
5-Phospho-D-ribosylamine:glycine ligase (ADP-forming) | ATP + Glycine + 5-Phosphoribosylamine => ADP + Phosphate + H+ + GAR | cytosol | 6.3.4.13 | QYK21456.1 | -
10-Formyltetrahydrofolate:5'-phosphoribosylglycinamide formyltransferase | 10-Formyltetrahydrofolate + GAR <=> H+ + Tetrahydrofolate + N-Formyl-GAR | cytosol | 2.1.2.2 | QYK21453.1 | -
10-Formyltetrahydrofolate:5'-phosphoribosyl-5-amino-4-imidazolecarboxamide formyltransferase | 10-Formyltetrahydrofolate + AICAR <=> Tetrahydrofolate + FAICAR | cytosol | 2.1.2.3 | QYK21454.1 | -
IMP 1,2-hydrolase (decyclizing) | H2O + IMP <=> FAICAR | cytosol | 2.1.2.3, 3.5.4.10 | QYK21454.1 | -
5'-Phosphoribosylformylglycinamide:L-glutamine amido-ligase (ADP-forming) | H2O + ATP + L-Glutamine + N-Formyl-GAR => ADP + Phosphate + L-Glutamate + H+ + 5'-Phosphoribosylformylglycinamidine | cytosol | 6.3.5.3 | QYK21450.1 and QYK21450.1 | -
2-(Formamido)-N1-(5-phosphoribosyl)acetamidine cyclo-ligase (ADP-forming) | 5'-Phosphoribosylformylglycinamidine + ATP => AIR + ADP + Phosphate + H+ | cytosol | 6.3.3.1 | QYK21452.1 | -
5-amino-1-(5-phospho-D-ribosyl)imidazole:carbon-dioxide ligase (ADP-forming) | ATP + H2CO3 + AIR => ADP + Phosphate + H+ + 5-phosphoribosyl-5-carboxyaminoimidazole | cytosol | 6.3.4.18 | QYK21458.1 | -
5-carboxyamino-1-(5-phospho-D-ribosyl)imidazole carboxymutase | 5-phosphoribosyl-5-carboxyaminoimidazole <=> 5'-Phosphoribosyl-4-carboxy-5-aminoimidazole | cytosol | 5.4.99.18 | QYK21457.1 | -
1-(5-Phosphoribosyl)-5-amino-4-carboxyimidazole:L-aspartate ligase (ADP-forming) | 5'-Phosphoribosyl-4-carboxy-5-aminoimidazole + ATP + L-Aspartate => SAICAR + ADP + Phosphate + H+ | cytosol | 6.3.2.6 | QYK21449.1 | -
Inosine 5'-monophosphate phosphohydrolase | H2O + IMP => Phosphate + Inosine | cytosol | 3.1.3.5, 3.1.3.99 | QYK22156.1 or QYK22153.1 or QYK22154.1 or QYK22155.1 | -
IMP:NAD+ oxidoreductase | H2O + NAD + IMP <=> NADH + H+ + XMP | cytosol | 1.1.1.205 | QYK21410.1 | -
Xanthosine 5'-phosphate phosphohydrolase | H2O + XMP => Xanthosine + Phosphate | cytosol | 3.1.3.5 | QYK22156.1 or QYK22153.1 or QYK22154.1 or QYK22155.1 | -
Xanthosine:orthophosphate ribosyltransferase | Phosphate + Xanthosine <=> XAN + Ribose 1-phosphate | cytosol | 2.4.2.-, 2.4.2.1 | QYK20710.1 or QYK20711.1 | -
Deoxyinosine:orthophosphate ribosyltransferase | Deoxyinosine + Phosphate <=> HYXN + deoxyribose-1-phosphate | cytosol | 2.4.2.1, 2.4.2.4 | QYK20710.1 or QYK20711.1 | -
guanosine-3',5'-bis(diphosphate) 3'-diphosphohydrolase | Guanosine 3',5'-bis(diphosphate) + H2O => GDP + PPi | cytosol | 3.1.7.2 | QYK21522.1 | -
ATP:AMP phosphotransferase | ATP + AMP + H+ <=> 2 ADP | cytosol | 2.7.4.3 | QYK21323.1 | -
2'-Deoxyguanosine 5'-monophosphate phosphohydrolase | dGMP + H2O => Deoxyguanosine + Phosphate | cytosol | 3.1.3.5 | QYK22156.1 or QYK22153.1 or QYK22154.1 or QYK22155.1 | -
2'-Deoxyguanosine 5'-triphosphate:oxydized-thioredoxin 2'-oxidoreductase | GTP + trdrd => H2O + dGTP + trdox | cytosol | 1.17.4.2 | QYK21366.1 | -
dGTP:pyruvate 2-O-phosphotransferase | dGTP + Pyruvate <=> dGDP + Phosphoenolpyruvate + H+ | cytosol | 2.7.1.40 | QYK20774.1 | -
dATP:pyruvate 2-O-phosphotransferase | Pyruvate + dATP <=> Phosphoenolpyruvate + H+ + dADP | cytosol | 2.7.1.40 | QYK20774.1 | -
ATP:dAMP phosphotransferase | dAMP + ATP + H+ <=> ADP + dADP | cytosol | 2.7.4.11, 2.7.4.3 | QYK21323.1 | -
ATP:dADP phosphotransferase | ATP + dADP <=> ADP + dATP | cytosol | 2.7.4.6 | QYK22099.1 | -
ATP:(d)GMP phosphotransferase | ATP + H+ + dGMP <=> ADP + dGDP | cytosol | 2.7.4.12, 2.7.4.8 | QYK20952.1 | -
ATP:dGDP phosphotransferase | ATP + dGDP <=> ADP + dGTP | cytosol | 2.7.4.6 | QYK22099.1 | -
ATP:GDP phosphotransferase | ATP + GDP <=> ADP + GTP | cytosol | 2.7.4.6 | QYK22099.1 | -
Adenosine 5'-monophosphate phosphohydrolase | H2O + AMP => Adenosine + Phosphate | cytosol | 3.1.3.5 | QYK22156.1 or QYK22153.1 or QYK22154.1 or QYK22155.1 | -
Adenosine aminohydrolase | H2O + H+ + Adenosine => NH3 + Inosine | cytosol | 3.5.4.4 | QYK21998.1 | -
ATP:IDP phosphotransferase | ATP + IDP <=> ADP + ITP | cytosol | 2.7.4.6 | QYK22099.1 | -
Inosine 5'-triphosphate pyrophosphohydrolase | ITP + H2O => PPi + 2 H+ + IMP | cytosol | 3.6.1.-, 3.6.1.19, 3.6.1.8 | QYK21598.1 | -
ADPribose ribophosphohydrolase | ADPribose + H2O => AMP + 2 H+ + ribose-5-phosphate | cytosol | 3.6.1.-, 3.6.1.13, 3.6.1.21 | QYK21841.1 | -
2'-Deoxyadenosine 5'-diphosphate:oxidized-thioredoxin 2'-oxidoreductase | ADP + trdrd => H2O + dADP + trdox | cytosol | 1.17.4.1 | QYK20851.1 and QYK21521.1 and QYK20850.1 | -
GTP:pyruvate 2-O-phosphotransferase | Pyruvate + GTP => GDP + Phosphoenolpyruvate + H+ | cytosol | 2.7.1.40 | QYK20774.1 | -
ATP:GTP 3'-diphosphotransferase | ATP + GTP => Guanosine 5'-triphosphate,3'-diphosphate + AMP + 2 H+ | cytosol | 2.7.6.5 | QYK21522.1 or QYK20972.1 | -
ATP diphosphate-lyase (cyclizing; 3',5'-cyclic-AMP-forming) | ATP => cAMP + PPi + H+ | cytosol | 4.6.1.1 | QYK20973.1 | -
Urea amidohydrolase | H2O + 2 H+ + Urea => CO2 + 2 NH3 | cytosol | 3.5.1.5 | (QYK21617.1 and QYK21616.1 and QYK21615.1) or (QYK21620.1 and QYK21621.1 and QYK21619.1 and QYK21618.1) | -
GTP phosphohydrolase (vesicle-releasing) | H2O + GTP => Phosphate + GDP + H+ | cytosol | 3.6.1.15, 3.6.1.5, 3.6.5.1 | QYK21230.1 | -
2'-Deoxyadenosine 5'-monophosphate phosphohydrolase | H2O + dAMP => Phosphate + Deoxyadenosine | cytosol | 3.1.3.5 | QYK22156.1 or QYK22153.1 or QYK22154.1 or QYK22155.1 | -
Deoxyadenosine aminohydrolase | H2O + H+ + Deoxyadenosine => NH3 + Deoxyinosine | cytosol | 3.5.4.4 | QYK21998.1 | -
2'-Deoxyguanosine 5'-diphosphate:oxidized-thioredoxin 2'-oxidoreductase | GDP + trdrd => H2O + dGDP + trdox | cytosol | 1.17.4.1 | (QYK20851.1 and QYK21521.1 and QYK20850.1) or QYK21235.1 | -
2'-Deoxyinosine-5'-triphosphate pyrophosphohydrolase | dITP + H2O => dIMP + PPi + 2 H+ | cytosol | 3.6.1.-, 3.6.1.19 | QYK21598.1 | -
2'-Deoxyadenosine 5'-triphosphate:oxydized-thioredoxin 2'-oxidoreductase | ATP + trdrd => H2O + dATP + trdox | cytosol | 1.17.4.2 | QYK21366.1 | -
rxn04457 | 5-Hydroxy-2-oxo-4-ureido-2,5-dihydro-1H-imidazole-5-carboxylate => (R)-Allantoin + CO2 | cytosol | - | - | -

Subsystem: Purine metabolism